serotonin and melatonin biosynthesis in Nostoc punctiforme
Subsystem of Nostoc-punctiforme (paromita98/RECONSTRUCTION-OF-GENOME-SCALE-METABOLIC-MODEL), a genome-scale metabolic model of Nostoc punctiforme. It holds 4 reactions and 1 gene.

- H+ + L-Tyrosine → CO2 + Tyramine in the cytosol. L-tyrosine carboxy-lyase (tyramine-forming) (EC 4.1.1.28, 4.1.1.25), no gene assigned. KEGG R00736; MetaNetX MNXR104990.
- H+ + L-Dopa → CO2 + Dopamine in the cytosol. 3,4-Dihydroxy-L-phenylalanine carboxy-lyase (EC 4.1.1.28, 4.1.1.25), no gene assigned. KEGG R02080; MetaNetX MNXR107302.
- S-Adenosyl-L-methionine + N-Acetylserotonin ⇌ H+ + S-Adenosyl-homocysteine + Melatonin in the cytosol. S-Adenosyl-L-homocysteine:N-acetylserotonin O-methyltransferase (EC 2.1.1.4), encoded by NC_010628_1_1855879_1854836. KEGG R03130; MetaNetX MNXR107969.
- S-Adenosyl-L-methionine + 5-Hydroxyindoleacetate ⇌ H+ + S-Adenosyl-homocysteine + 5-Methoxyindoleacetate in the cytosol. S-Adenosyl-L-methionine:N-acetylserotonin O-methyltransferase (EC 2.1.1.4), encoded by NC_010628_1_1855879_1854836. KEGG R04905; MetaNetX MNXR109207.